One subsystem of 2702.425 (emmamglass/bacterialvaginosis_interactions), a genome-scale metabolic model of Gardnerella vaginalis: 4 reactions and 4 genes.
The model file names no subsystems; reactions are grouped by the subsystem or pathway that their identifiers have in BiGG, VMH, KEGG or MetaCyc, so a group may be only a fragment of its pathway.
Identifiers like gvg:HMPREF0421_20976 are KEGG genes, often of other species, which seem to stand in for this genome's matching genes.

- NTP + Pyruvate ⇌ NDP + Phosphoenolpyruvate + H+ in the cytosol. NTP:pyruvate O2-phosphotransferase (EC 2.7.1.40), encoded by gvg:HMPREF0421_20976.
- H2O + CO2 + Phosphoenolpyruvate ⇌ Oxaloacetate + Phosphate + H+ in the cytosol. Phosphoenolpyruvate Carboxylase (EC 4.1.1.31), encoded by gvg:HMPREF0421_20155.
- CoA + Pyruvate ⇌ Formate + Acetyl-CoA in the cytosol. Pyruvate Formate Lyase (EC 2.3.1.54), encoded by gvg:HMPREF0421_20633.
- (R)-S-Lactoylglutathione + H2O ⇌ D-Lactate + GSH + H+ in the cytosol. Glyoxalase Ii (EC 3.1.2.6), encoded by hde:HDEF_2129.

Genes: gvg:HMPREF0421_20976, gvg:HMPREF0421_20633, gvg:HMPREF0421_20155, hde:HDEF_2129

Subsystem: Pyruvate metabolism